Transport in an organism or community that the file does not name (part 10 of 14)
Subsystem of Model exported by TranSyT software (ecunha1996/transyt_paper), a genome-scale metabolic model of an organism or community that the file does not name. It holds 2182 reactions and 131 genes.
The model file names no subsystems; reactions are grouped by the subsystem or pathway that their identifiers have in BiGG, VMH, KEGG or MetaCyc, so a group may be only a fragment of its pathway.

- H2O [internal] + 13-Hydroxydocosanoic acid [internal] + Adenosine 5'-triphosphate [internal] -> 13-Hydroxydocosanoic acid [external] + adenosine 5'-diphosphate [internal] + Phosphoric acid [internal]. TI3000566, encoded by OSTLU_48483 or OSTLU_49993.
- H2O [internal] + Adenosine 5'-triphosphate [internal] + Trisoxylatoarsine [internal] -> adenosine 5'-diphosphate [internal] + Phosphoric acid [internal] + Trisoxylatoarsine [external]. TI3000298, encoded by OSTLU_35503.
- H2O [internal] + Adenosine 5'-triphosphate [internal] + Trisoxylatoarsine [external] -> adenosine 5'-diphosphate [internal] + Phosphoric acid [internal] + Trisoxylatoarsine [internal]. TO3001047, encoded by OSTLU_35503.
- Trisoxylatoarsine [internal] -> Trisoxylatoarsine [external]. TI0004098, encoded by OSTLU_13038.
- H2O [internal] + Adenosine 5'-triphosphate [internal] + 4-hydroxybutanoate [external] -> adenosine 5'-diphosphate [internal] + Phosphoric acid [internal] + 4-hydroxybutanoate [internal]. TO3000928, encoded by OSTLU_48483 or OSTLU_10028 or OSTLU_49993.
- H2O [internal] + Adenosine 5'-triphosphate [internal] + 4-hydroxybutanoate [internal] -> adenosine 5'-diphosphate [internal] + Phosphoric acid [internal] + 4-hydroxybutanoate [external]. TI3000572, encoded by OSTLU_48483 or OSTLU_49993.
- H2O [internal] + Adenosine 5'-triphosphate [internal] + GSSeSG [internal] -> GSSeSG [external] + adenosine 5'-diphosphate [internal] + Phosphoric acid [internal]. TI3000297, encoded by OSTLU_35503.
- H2O [internal] + Adenosine 5'-triphosphate [internal] + GSSeSG [external] -> adenosine 5'-diphosphate [internal] + Phosphoric acid [internal] + GSSeSG [internal]. TO3001046, encoded by OSTLU_35503.
- H2O [internal] + 3beta-Hydroxysteroid ester [internal] + Adenosine 5'-triphosphate [internal] -> 3beta-Hydroxysteroid ester [external] + adenosine 5'-diphosphate [internal] + Phosphoric acid [internal]. TI3001140, encoded by OSTLU_48483 or OSTLU_49993.
- 3beta-Hydroxysteroid ester [external] + H2O [internal] + Adenosine 5'-triphosphate [internal] -> 3beta-Hydroxysteroid ester [internal] + adenosine 5'-diphosphate [internal] + Phosphoric acid [internal]. TO3000472, encoded by OSTLU_48483 or OSTLU_49993.
- H2O [internal] + Adenosine 5'-triphosphate [internal] + Leukotriene C4 [external] -> adenosine 5'-diphosphate [internal] + Leukotriene C4 [internal] + Phosphoric acid [internal]. TO3000925, encoded by OSTLU_48483 or OSTLU_35503 or OSTLU_10028 or OSTLU_49993.
- H2O [internal] + Adenosine 5'-triphosphate [internal] + Leukotriene C4 [internal] -> Leukotriene C4 [external] + adenosine 5'-diphosphate [internal] + Phosphoric acid [internal]. TI3000569, encoded by OSTLU_48483 or OSTLU_35503 or OSTLU_49993.
- H2O [internal] + Ricinoleic acid [external] + Adenosine 5'-triphosphate [internal] -> Ricinoleic acid [internal] + adenosine 5'-diphosphate [internal] + Phosphoric acid [internal]. TO3000926, encoded by OSTLU_48483 or OSTLU_10028 or OSTLU_49993.
- H2O [internal] + Ricinoleic acid [internal] + Adenosine 5'-triphosphate [internal] -> Ricinoleic acid [external] + adenosine 5'-diphosphate [internal] + Phosphoric acid [internal]. TI3000570, encoded by OSTLU_48483 or OSTLU_49993.
- H2O [internal] + Adenosine 5'-triphosphate [internal] + 7-Dehydroavenasterol [internal] -> 7-Dehydroavenasterol [external] + adenosine 5'-diphosphate [internal] + Phosphoric acid [internal]. TI3001125, encoded by OSTLU_48483 or OSTLU_49993.
- H2O [internal] + 7-Dehydroavenasterol [external] + Adenosine 5'-triphosphate [internal] -> adenosine 5'-diphosphate [internal] + Phosphoric acid [internal] + 7-Dehydroavenasterol [internal]. TO3000457, encoded by OSTLU_48483 or OSTLU_49993.
- cis-9,trans-11,cis-13-octadecatrienoic acid [external] + H2O [internal] + Adenosine 5'-triphosphate [internal] -> cis-9,trans-11,cis-13-octadecatrienoic acid [internal] + adenosine 5'-diphosphate [internal] + Phosphoric acid [internal]. TO3000912, encoded by OSTLU_48483 or OSTLU_10028 or OSTLU_49993.
- H2O [internal] + cis-9,trans-11,cis-13-octadecatrienoic acid [internal] + Adenosine 5'-triphosphate [internal] -> cis-9,trans-11,cis-13-octadecatrienoic acid [external] + adenosine 5'-diphosphate [internal] + Phosphoric acid [internal]. TI3000556, encoded by OSTLU_48483 or OSTLU_49993.
- H2O [internal] + Adenosine 5'-triphosphate [internal] + 20-hydroxy-leukotriene b4 [external] -> 20-hydroxy-leukotriene b4 [internal] + adenosine 5'-diphosphate [internal] + Phosphoric acid [internal]. TO3000911, encoded by OSTLU_48483 or OSTLU_35503 or OSTLU_10028 or OSTLU_49993.
- H2O [internal] + Adenosine 5'-triphosphate [internal] + 20-hydroxy-leukotriene b4 [internal] -> 20-hydroxy-leukotriene b4 [external] + adenosine 5'-diphosphate [internal] + Phosphoric acid [internal]. TI3000555, encoded by OSTLU_48483 or OSTLU_35503 or OSTLU_49993.
- H2O [internal] + solasodine [internal] + Adenosine 5'-triphosphate [internal] -> solasodine [external] + adenosine 5'-diphosphate [internal] + Phosphoric acid [internal]. TI3001134, encoded by OSTLU_48483 or OSTLU_49993.
- H2O [internal] + solasodine [external] + Adenosine 5'-triphosphate [internal] -> solasodine [internal] + adenosine 5'-diphosphate [internal] + Phosphoric acid [internal]. TO3000466, encoded by OSTLU_48483 or OSTLU_49993.
- H2O [internal] + TXA2 [external] + Adenosine 5'-triphosphate [internal] -> TXA2 [internal] + adenosine 5'-diphosphate [internal] + Phosphoric acid [internal]. TO3000917, encoded by OSTLU_48483 or OSTLU_10028 or OSTLU_49993.
- H2O [internal] + TXA2 [internal] + Adenosine 5'-triphosphate [internal] -> TXA2 [external] + adenosine 5'-diphosphate [internal] + Phosphoric acid [internal]. TI3000561, encoded by OSTLU_48483 or OSTLU_49993.
- Docosapentaenoic acid [external] + H2O [internal] + Adenosine 5'-triphosphate [internal] -> Docosapentaenoic acid [internal] + adenosine 5'-diphosphate [internal] + Phosphoric acid [internal]. TO3000914, encoded by OSTLU_48483 or OSTLU_10028 or OSTLU_49993.
- H2O [internal] + Docosapentaenoic acid [internal] + Adenosine 5'-triphosphate [internal] -> Docosapentaenoic acid [external] + adenosine 5'-diphosphate [internal] + Phosphoric acid [internal]. TI3000558, encoded by OSTLU_48483 or OSTLU_49993.
- H2O [internal] + Adenosine 5'-triphosphate [internal] + 9,10-12,13-diepoxyoctadecanoic acid [external] -> adenosine 5'-diphosphate [internal] + Phosphoric acid [internal] + 9,10-12,13-diepoxyoctadecanoic acid [internal]. TO3000915, encoded by OSTLU_48483 or OSTLU_10028 or OSTLU_49993.
- H2O [internal] + Adenosine 5'-triphosphate [internal] + 9,10-12,13-diepoxyoctadecanoic acid [internal] -> adenosine 5'-diphosphate [internal] + 9,10-12,13-diepoxyoctadecanoic acid [external] + Phosphoric acid [internal]. TI3000559, encoded by OSTLU_48483 or OSTLU_49993.
- H2O [internal] + (2E,6E)-Farnesoate [external] + Adenosine 5'-triphosphate [internal] -> (2E,6E)-Farnesoate [internal] + adenosine 5'-diphosphate [internal] + Phosphoric acid [internal]. TO3000918, encoded by OSTLU_48483 or OSTLU_10028 or OSTLU_49993.
- (2E,6E)-Farnesoate [internal] + H2O [internal] + Adenosine 5'-triphosphate [internal] -> (2E,6E)-Farnesoate [external] + adenosine 5'-diphosphate [internal] + Phosphoric acid [internal]. TI3000562, encoded by OSTLU_48483 or OSTLU_49993.
- H2O [internal] + Adenosine 5'-triphosphate [internal] + (8R,9Z,12Z)-8-Hydroperoxyoctadeca-9,12-dienoate [external] -> adenosine 5'-diphosphate [internal] + Phosphoric acid [internal] + (8R,9Z,12Z)-8-Hydroperoxyoctadeca-9,12-dienoate [internal]. TO3000919, encoded by OSTLU_48483 or OSTLU_10028 or OSTLU_49993.
- H2O [internal] + Adenosine 5'-triphosphate [internal] + (8R,9Z,12Z)-8-Hydroperoxyoctadeca-9,12-dienoate [internal] -> adenosine 5'-diphosphate [internal] + Phosphoric acid [internal] + (8R,9Z,12Z)-8-Hydroperoxyoctadeca-9,12-dienoate [external]. TI3000563, encoded by OSTLU_48483 or OSTLU_49993.
- H2O [internal] + Adenosine 5'-triphosphate [internal] + (15Z)-12-Oxophyto-10,15-dienoate [external] -> (15Z)-12-Oxophyto-10,15-dienoate [internal] + adenosine 5'-diphosphate [internal] + Phosphoric acid [internal]. TO3000992, encoded by OSTLU_48483 or OSTLU_10028 or OSTLU_49993.
- H2O [internal] + (15Z)-12-Oxophyto-10,15-dienoate [internal] + Adenosine 5'-triphosphate [internal] -> adenosine 5'-diphosphate [internal] + Phosphoric acid [internal] + (15Z)-12-Oxophyto-10,15-dienoate [external]. TI3000634, encoded by OSTLU_48483 or OSTLU_49993.
- H2O [internal] + Adenosine 5'-triphosphate [internal] + vernolic acid [external] -> vernolic acid [internal] + adenosine 5'-diphosphate [internal] + Phosphoric acid [internal]. TO3000990, encoded by OSTLU_48483 or OSTLU_10028 or OSTLU_49993.
- H2O [internal] + vernolic acid [internal] + Adenosine 5'-triphosphate [internal] -> vernolic acid [external] + adenosine 5'-diphosphate [internal] + Phosphoric acid [internal]. TI3000632, encoded by OSTLU_48483 or OSTLU_49993.
- H2O [internal] + Adenosine 5'-triphosphate [internal] + Nonadecylic acid [external] -> adenosine 5'-diphosphate [internal] + Phosphoric acid [internal] + Nonadecylic acid [internal]. TO3000996, encoded by OSTLU_48483 or OSTLU_10028 or OSTLU_49993.
- H2O [internal] + Adenosine 5'-triphosphate [internal] + Nonadecylic acid [internal] -> adenosine 5'-diphosphate [internal] + Phosphoric acid [internal] + Nonadecylic acid [external]. TI3000638, encoded by OSTLU_48483 or OSTLU_49993.
- H2O [internal] + Adenosine 5'-triphosphate [internal] + Taurodeoxycholate [external] -> Taurodeoxycholate [internal] + adenosine 5'-diphosphate [internal] + Phosphoric acid [internal]. TO3000512, encoded by OSTLU_35503.
- H2O [internal] + Taurodeoxycholate [internal] + Adenosine 5'-triphosphate [internal] -> adenosine 5'-diphosphate [internal] + Phosphoric acid [internal] + Taurodeoxycholate [external]. TI3001180, encoded by OSTLU_35503.
- H2O [internal] + Adenosine 5'-triphosphate [internal] + 9(S)-HPODE [external] -> 9(S)-HPODE [internal] + adenosine 5'-diphosphate [internal] + Phosphoric acid [internal]. TO3000997, encoded by OSTLU_48483 or OSTLU_10028 or OSTLU_49993.
- H2O [internal] + Adenosine 5'-triphosphate [internal] + 9(S)-HPODE [internal] -> adenosine 5'-diphosphate [internal] + 9(S)-HPODE [external] + Phosphoric acid [internal]. TI3000639, encoded by OSTLU_48483 or OSTLU_49993.
- H2O [internal] + Adenosine 5'-triphosphate [internal] + (8e)-9-(1e,3z)-nona-1,3-dien-1-yloxynon-8-enoate [external] -> (8e)-9-(1e,3z)-nona-1,3-dien-1-yloxynon-8-enoate [internal] + adenosine 5'-diphosphate [internal] + Phosphoric acid [internal]. TO3000994, encoded by OSTLU_48483 or OSTLU_10028 or OSTLU_49993.
- H2O [internal] + (8e)-9-(1e,3z)-nona-1,3-dien-1-yloxynon-8-enoate [internal] + Adenosine 5'-triphosphate [internal] -> adenosine 5'-diphosphate [internal] + Phosphoric acid [internal] + (8e)-9-(1e,3z)-nona-1,3-dien-1-yloxynon-8-enoate [external]. TI3000636, encoded by OSTLU_48483 or OSTLU_49993.
- barium ion [internal] <-> barium ion [external]. TR0009693, encoded by OSTLU_28169 or OSTLU_48839 or OSTLU_119566 or OSTLU_31330.
- barium ion [external] -> barium ion [internal]. TO0009693, encoded by OSTLU_26149.
- alpha-Eleostearic acid [external] + H2O [internal] + Adenosine 5'-triphosphate [internal] -> alpha-Eleostearic acid [internal] + adenosine 5'-diphosphate [internal] + Phosphoric acid [internal]. TO3000995, encoded by OSTLU_48483 or OSTLU_10028 or OSTLU_49993.
- H2O [internal] + alpha-Eleostearic acid [internal] + Adenosine 5'-triphosphate [internal] -> alpha-Eleostearic acid [external] + adenosine 5'-diphosphate [internal] + Phosphoric acid [internal]. TI3000637, encoded by OSTLU_48483 or OSTLU_49993.
- H2O [internal] + Adenosine 5'-triphosphate [internal] + glycochenodeoxycholate [external] -> adenosine 5'-diphosphate [internal] + glycochenodeoxycholate [internal] + Phosphoric acid [internal]. TO3000511, encoded by OSTLU_35503.
- H2O [internal] + Adenosine 5'-triphosphate [internal] + glycochenodeoxycholate [internal] -> glycochenodeoxycholate [external] + adenosine 5'-diphosphate [internal] + Phosphoric acid [internal]. TI3001179, encoded by OSTLU_35503.
- H2O [internal] + (r)-2-hydroxystearate [external] + Adenosine 5'-triphosphate [internal] -> (r)-2-hydroxystearate [internal] + adenosine 5'-diphosphate [internal] + Phosphoric acid [internal]. TO3000987, encoded by OSTLU_48483 or OSTLU_10028 or OSTLU_49993.
- H2O [internal] + (r)-2-hydroxystearate [internal] + Adenosine 5'-triphosphate [internal] -> (r)-2-hydroxystearate [external] + adenosine 5'-diphosphate [internal] + Phosphoric acid [internal]. TI3000629, encoded by OSTLU_48483 or OSTLU_49993.
- H2O [internal] + dehydrocholic acid [internal] + Adenosine 5'-triphosphate [internal] -> dehydrocholic acid [external] + adenosine 5'-diphosphate [internal] + Phosphoric acid [internal]. TI3001166, encoded by OSTLU_35503.
- H2O [internal] + dehydrocholic acid [external] + Adenosine 5'-triphosphate [internal] -> dehydrocholic acid [internal] + adenosine 5'-diphosphate [internal] + Phosphoric acid [internal]. TO3000498, encoded by OSTLU_35503.
- H2O [internal] + 3beta-Hydroxy-Delta5-steroid [external] + Adenosine 5'-triphosphate [internal] -> 3beta-Hydroxy-Delta5-steroid [internal] + adenosine 5'-diphosphate [internal] + Phosphoric acid [internal]. TO3000504, encoded by OSTLU_48483 or OSTLU_49993.
- H2O [internal] + 3beta-Hydroxy-Delta5-steroid [internal] + Adenosine 5'-triphosphate [internal] -> 3beta-Hydroxy-Delta5-steroid [external] + adenosine 5'-diphosphate [internal] + Phosphoric acid [internal]. TI3001172, encoded by OSTLU_48483 or OSTLU_49993.
- H2O [internal] + 4,4-dimethyl-5alpha-cholesta-8-en-3beta-ol [internal] + Adenosine 5'-triphosphate [internal] -> 4,4-dimethyl-5alpha-cholesta-8-en-3beta-ol [external] + adenosine 5'-diphosphate [internal] + Phosphoric acid [internal]. TI3001167, encoded by OSTLU_48483 or OSTLU_49993.
- H2O [internal] + 4,4-dimethyl-5alpha-cholesta-8-en-3beta-ol [external] + Adenosine 5'-triphosphate [internal] -> 4,4-dimethyl-5alpha-cholesta-8-en-3beta-ol [internal] + adenosine 5'-diphosphate [internal] + Phosphoric acid [internal]. TO3000499, encoded by OSTLU_48483 or OSTLU_49993.
- H2O [internal] + (2E,6E)-(10R,11S)-10,11-Epoxy-3,7,11-trimethyltrideca-2,6-dienoate [external] + Adenosine 5'-triphosphate [internal] -> adenosine 5'-diphosphate [internal] + Phosphoric acid [internal] + (2E,6E)-(10R,11S)-10,11-Epoxy-3,7,11-trimethyltrideca-2,6-dienoate [internal]. TO3000981, encoded by OSTLU_48483 or OSTLU_10028 or OSTLU_49993.
- H2O [internal] + Adenosine 5'-triphosphate [internal] + (2E,6E)-(10R,11S)-10,11-Epoxy-3,7,11-trimethyltrideca-2,6-dienoate [internal] -> (2E,6E)-(10R,11S)-10,11-Epoxy-3,7,11-trimethyltrideca-2,6-dienoate [external] + adenosine 5'-diphosphate [internal] + Phosphoric acid [internal]. TI3000623, encoded by OSTLU_48483 or OSTLU_49993.
- H2O [internal] + 1-Linoleoyl-sn-glycero-3-phosphocholine [external] + Adenosine 5'-triphosphate [internal] -> 1-Linoleoyl-sn-glycero-3-phosphocholine [internal] + adenosine 5'-diphosphate [internal] + Phosphoric acid [internal]. TO3000982, encoded by OSTLU_48483 or OSTLU_10028 or OSTLU_49993.
- H2O [internal] + Adenosine 5'-triphosphate [internal] + 1-Linoleoyl-sn-glycero-3-phosphocholine [internal] -> 1-Linoleoyl-sn-glycero-3-phosphocholine [external] + adenosine 5'-diphosphate [internal] + Phosphoric acid [internal]. TI3000624, encoded by OSTLU_48483 or OSTLU_49993.
- H2O [internal] + Adenosine 5'-triphosphate [internal] + Lincomycin [internal] -> adenosine 5'-diphosphate [internal] + Phosphoric acid [internal] + Lincomycin [external]. TI3000299, encoded by OSTLU_48483 or OSTLU_35503 or OSTLU_49993.
- H2O [internal] + Adenosine 5'-triphosphate [internal] + Lincomycin [external] -> adenosine 5'-diphosphate [internal] + Phosphoric acid [internal] + Lincomycin [internal]. TO3001048, encoded by OSTLU_48483 or OSTLU_35503 or OSTLU_49993.
- H2O [internal] + 12-oxo-9(z)-dodecenoic acid [external] + Adenosine 5'-triphosphate [internal] -> 12-oxo-9(z)-dodecenoic acid [internal] + adenosine 5'-diphosphate [internal] + Phosphoric acid [internal]. TO3000980, encoded by OSTLU_48483 or OSTLU_10028 or OSTLU_49993.
- 12-oxo-9(z)-dodecenoic acid [internal] + H2O [internal] + Adenosine 5'-triphosphate [internal] -> 12-oxo-9(z)-dodecenoic acid [external] + adenosine 5'-diphosphate [internal] + Phosphoric acid [internal]. TI3000622, encoded by OSTLU_48483 or OSTLU_49993.
- H2O [internal] + Adenosine 5'-triphosphate [internal] + 3alpha,7alpha,12alpha-trihydroxy-5beta-cholestan-26-al [external] -> adenosine 5'-diphosphate [internal] + 3alpha,7alpha,12alpha-trihydroxy-5beta-cholestan-26-al [internal] + Phosphoric acid [internal]. TO3000502, encoded by OSTLU_48483 or OSTLU_49993.
- H2O [internal] + Adenosine 5'-triphosphate [internal] + 3alpha,7alpha,12alpha-trihydroxy-5beta-cholestan-26-al [internal] -> 3alpha,7alpha,12alpha-trihydroxy-5beta-cholestan-26-al [external] + adenosine 5'-diphosphate [internal] + Phosphoric acid [internal]. TI3001170, encoded by OSTLU_48483 or OSTLU_49993.
- H2O [internal] + Adenosine 5'-triphosphate [internal] + Crustecdysone [external] -> Crustecdysone [internal] + adenosine 5'-diphosphate [internal] + Phosphoric acid [internal]. TO3000500, encoded by OSTLU_48483 or OSTLU_49993.
- H2O [internal] + Adenosine 5'-triphosphate [internal] + Crustecdysone [internal] -> Crustecdysone [external] + adenosine 5'-diphosphate [internal] + Phosphoric acid [internal]. TI3001168, encoded by OSTLU_48483 or OSTLU_49993.
- H2O [internal] + r-cooh [external] + Adenosine 5'-triphosphate [internal] -> r-cooh [internal] + adenosine 5'-diphosphate [internal] + Phosphoric acid [internal]. TO3000978, encoded by OSTLU_48483 or OSTLU_10028 or OSTLU_49993.
- r-cooh [internal] + OH- [internal] + Adenosine 5'-triphosphate [internal] -> r-cooh [external] + H+ [internal] + adenosine 5'-diphosphate [internal] + Phosphoric acid [internal]. TI3000373, encoded by OSTLU_48483 or OSTLU_49993.
- H2O [internal] + Adenosine 5'-triphosphate [internal] + (9R,10E,12Z,15Z)-9-Hydroperoxyoctadeca-10,12,15-trienoate [external] -> (9R,10E,12Z,15Z)-9-Hydroperoxyoctadeca-10,12,15-trienoate [internal] + adenosine 5'-diphosphate [internal] + Phosphoric acid [internal]. TO3000979, encoded by OSTLU_48483 or OSTLU_10028 or OSTLU_49993.
- H2O [internal] + (9R,10E,12Z,15Z)-9-Hydroperoxyoctadeca-10,12,15-trienoate [internal] + Adenosine 5'-triphosphate [internal] -> adenosine 5'-diphosphate [internal] + (9R,10E,12Z,15Z)-9-Hydroperoxyoctadeca-10,12,15-trienoate [external] + Phosphoric acid [internal]. TI3000621, encoded by OSTLU_48483 or OSTLU_49993.
- H2O [internal] + Adenosine 5'-triphosphate [internal] + choloyl-coa [internal] -> adenosine 5'-diphosphate [internal] + Phosphoric acid [internal] + choloyl-coa [external]. TI3001155, encoded by OSTLU_48483 or OSTLU_49993.
- H2O [internal] + Adenosine 5'-triphosphate [internal] + choloyl-coa [external] -> choloyl-coa [internal] + adenosine 5'-diphosphate [internal] + Phosphoric acid [internal]. TO3000487, encoded by OSTLU_48483 or OSTLU_49993.
- H2O [internal] + Adenosine 5'-triphosphate [internal] + tridecanoic acid [external] -> tridecanoic acid [internal] + adenosine 5'-diphosphate [internal] + Phosphoric acid [internal]. TO3000976, encoded by OSTLU_48483 or OSTLU_10028 or OSTLU_49993.
- H2O [internal] + Adenosine 5'-triphosphate [internal] + tridecanoic acid [internal] -> adenosine 5'-diphosphate [internal] + Phosphoric acid [internal] + tridecanoic acid [external]. TI3000619, encoded by OSTLU_48483 or OSTLU_49993.
- H2O [internal] + 2-deoxyecdysone [internal] + Adenosine 5'-triphosphate [internal] -> 2-deoxyecdysone [external] + adenosine 5'-diphosphate [internal] + Phosphoric acid [internal]. TI3001151, encoded by OSTLU_48483 or OSTLU_49993.
- H2O [internal] + 2-deoxyecdysone [external] + Adenosine 5'-triphosphate [internal] -> 2-deoxyecdysone [internal] + adenosine 5'-diphosphate [internal] + Phosphoric acid [internal]. TO3000483, encoded by OSTLU_48483 or OSTLU_49993.
- H2O [internal] + Adenosine 5'-triphosphate [internal] + valproic acid [external] -> valproic acid [internal] + adenosine 5'-diphosphate [internal] + Phosphoric acid [internal]. TO3000974, encoded by OSTLU_48483 or OSTLU_10028 or OSTLU_49993.
- H2O [internal] + Adenosine 5'-triphosphate [internal] + valproic acid [internal] -> adenosine 5'-diphosphate [internal] + Phosphoric acid [internal] + valproic acid [external]. TI3000617, encoded by OSTLU_48483 or OSTLU_49993.
- H2O [internal] + n-Pentadecanoic acid [external] + Adenosine 5'-triphosphate [internal] -> adenosine 5'-diphosphate [internal] + Phosphoric acid [internal] + n-Pentadecanoic acid [internal]. TO3000972, encoded by OSTLU_48483 or OSTLU_10028 or OSTLU_49993.
- H2O [internal] + Adenosine 5'-triphosphate [internal] + n-Pentadecanoic acid [internal] -> n-Pentadecanoic acid [external] + adenosine 5'-diphosphate [internal] + Phosphoric acid [internal]. TI3000615, encoded by OSTLU_48483 or OSTLU_49993.
- H2O [internal] + 13(s)-hpot [external] + Adenosine 5'-triphosphate [internal] -> 13(s)-hpot [internal] + adenosine 5'-diphosphate [internal] + Phosphoric acid [internal]. TO3000967, encoded by OSTLU_48483 or OSTLU_10028 or OSTLU_49993.
- H2O [internal] + 13(s)-hpot [internal] + Adenosine 5'-triphosphate [internal] -> 13(s)-hpot [external] + adenosine 5'-diphosphate [internal] + Phosphoric acid [internal]. TI3000610, encoded by OSTLU_48483 or OSTLU_49993.
- H2O [internal] + 4alpha-Carboxy-4beta-methyl-5alpha-cholesta-8,24-dien-3beta-ol [internal] + Adenosine 5'-triphosphate [internal] -> 4alpha-Carboxy-4beta-methyl-5alpha-cholesta-8,24-dien-3beta-ol [external] + adenosine 5'-diphosphate [internal] + Phosphoric acid [internal]. TI3001187, encoded by OSTLU_48483 or OSTLU_49993.
- H2O [internal] + Adenosine 5'-triphosphate [internal] + 4alpha-Carboxy-4beta-methyl-5alpha-cholesta-8,24-dien-3beta-ol [external] -> 4alpha-Carboxy-4beta-methyl-5alpha-cholesta-8,24-dien-3beta-ol [internal] + adenosine 5'-diphosphate [internal] + Phosphoric acid [internal]. TO3000519, encoded by OSTLU_48483 or OSTLU_49993.
- H2O [internal] + Adenosine 5'-triphosphate [internal] + zymostenol [internal] -> adenosine 5'-diphosphate [internal] + zymostenol [external] + Phosphoric acid [internal]. TI3001188, encoded by OSTLU_48483 or OSTLU_49993.
- H2O [internal] + Adenosine 5'-triphosphate [internal] + zymostenol [external] -> zymostenol [internal] + adenosine 5'-diphosphate [internal] + Phosphoric acid [internal]. TO3000520, encoded by OSTLU_48483 or OSTLU_49993.
- H2O [internal] + Adenosine 5'-triphosphate [internal] + Phospholipid methylene fatty acid [external] -> Phospholipid methylene fatty acid [internal] + adenosine 5'-diphosphate [internal] + Phosphoric acid [internal]. TO3000965, encoded by OSTLU_48483 or OSTLU_10028 or OSTLU_49993.
- H2O [internal] + Phospholipid methylene fatty acid [internal] + Adenosine 5'-triphosphate [internal] -> Phospholipid methylene fatty acid [external] + adenosine 5'-diphosphate [internal] + Phosphoric acid [internal]. TI3000608, encoded by OSTLU_48483 or OSTLU_49993.
- H2O [internal] + Adenosine 5'-triphosphate [internal] + 10-Hydroxydecanoate [external] -> 10-Hydroxydecanoate [internal] + adenosine 5'-diphosphate [internal] + Phosphoric acid [internal]. TO3000966, encoded by OSTLU_48483 or OSTLU_10028 or OSTLU_49993.
- H2O [internal] + 10-Hydroxydecanoate [internal] + Adenosine 5'-triphosphate [internal] -> 10-Hydroxydecanoate [external] + adenosine 5'-diphosphate [internal] + Phosphoric acid [internal]. TI3000609, encoded by OSTLU_48483 or OSTLU_49993.
- H2O [internal] + Adenosine 5'-triphosphate [internal] + cyclosporine [external] -> adenosine 5'-diphosphate [internal] + cyclosporine [internal] + Phosphoric acid [internal]. TO3001812, encoded by OSTLU_48483 or OSTLU_49993.
- H2O [internal] + Adenosine 5'-triphosphate [internal] + cyclosporine [internal] -> adenosine 5'-diphosphate [internal] + Phosphoric acid [internal] + cyclosporine [external]. TI3000251, encoded by OSTLU_48483 or OSTLU_49993.
- H2O [internal] + Adenosine 5'-triphosphate [internal] + 3alpha,7alpha-Dihydroxy-5beta-cholanoyl-CoA [internal] -> adenosine 5'-diphosphate [internal] + Phosphoric acid [internal] + 3alpha,7alpha-Dihydroxy-5beta-cholanoyl-CoA [external]. TI3001182, encoded by OSTLU_48483 or OSTLU_49993.
- H2O [internal] + Adenosine 5'-triphosphate [internal] + 3alpha,7alpha-Dihydroxy-5beta-cholanoyl-CoA [external] -> adenosine 5'-diphosphate [internal] + Phosphoric acid [internal] + 3alpha,7alpha-Dihydroxy-5beta-cholanoyl-CoA [internal]. TO3000514, encoded by OSTLU_48483 or OSTLU_49993.
- H2O [internal] + Adenosine 5'-triphosphate [internal] + Sterol 3-beta-D-glucoside [internal] -> adenosine 5'-diphosphate [internal] + Phosphoric acid [internal] + Sterol 3-beta-D-glucoside [external]. TI3001183, encoded by OSTLU_48483 or OSTLU_49993.
- H2O [internal] + Adenosine 5'-triphosphate [internal] + Sterol 3-beta-D-glucoside [external] -> Sterol 3-beta-D-glucoside [internal] + adenosine 5'-diphosphate [internal] + Phosphoric acid [internal]. TO3000515, encoded by OSTLU_48483 or OSTLU_49993.
- H2O [internal] + (8E)-9-(1E,3Z,6Z)-Nona-1,3,6-trien-1-yloxynon-8-enoate [external] + Adenosine 5'-triphosphate [internal] -> adenosine 5'-diphosphate [internal] + Phosphoric acid [internal] + (8E)-9-(1E,3Z,6Z)-Nona-1,3,6-trien-1-yloxynon-8-enoate [internal]. TO3000969, encoded by OSTLU_48483 or OSTLU_10028 or OSTLU_49993.
- H2O [internal] + Adenosine 5'-triphosphate [internal] + (8E)-9-(1E,3Z,6Z)-Nona-1,3,6-trien-1-yloxynon-8-enoate [internal] -> (8E)-9-(1E,3Z,6Z)-Nona-1,3,6-trien-1-yloxynon-8-enoate [external] + adenosine 5'-diphosphate [internal] + Phosphoric acid [internal]. TI3000612, encoded by OSTLU_48483 or OSTLU_49993.
- H2O [internal] + Long-chain fatty acid [external] + Adenosine 5'-triphosphate [internal] -> Long-chain fatty acid [internal] + adenosine 5'-diphosphate [internal] + Phosphoric acid [internal]. TO3000960, encoded by OSTLU_48483 or OSTLU_10028 or OSTLU_49993.
- Long-chain fatty acid [internal] + OH- [internal] + Adenosine 5'-triphosphate [internal] -> Long-chain fatty acid [external] + H+ [internal] + adenosine 5'-diphosphate [internal] + Phosphoric acid [internal]. TI3000331, encoded by OSTLU_48483 or OSTLU_49993.
- H2O [internal] + Angiotensin I [external] + Adenosine 5'-triphosphate [internal] -> adenosine 5'-diphosphate [internal] + Phosphoric acid [internal] + Angiotensin I [internal]. TO3001810, encoded by OSTLU_48483 or OSTLU_49993.
- H2O [internal] + Adenosine 5'-triphosphate [internal] + Angiotensin I [internal] -> Angiotensin I [external] + adenosine 5'-diphosphate [internal] + Phosphoric acid [internal]. TI3000249, encoded by OSTLU_48483 or OSTLU_49993.
- H2O [internal] + 20-OH-LTE4 [external] + Adenosine 5'-triphosphate [internal] -> 20-OH-LTE4 [internal] + adenosine 5'-diphosphate [internal] + Phosphoric acid [internal]. TO3000964, encoded by OSTLU_48483 or OSTLU_35503 or OSTLU_10028 or OSTLU_49993.
- H2O [internal] + Adenosine 5'-triphosphate [internal] + 20-OH-LTE4 [internal] -> 20-OH-LTE4 [external] + adenosine 5'-diphosphate [internal] + Phosphoric acid [internal]. TI3000607, encoded by OSTLU_48483 or OSTLU_35503 or OSTLU_49993.
- H2O [internal] + Adenosine 5'-triphosphate [internal] + 6,9,12,15-octadecatetraenoic acid [external] -> adenosine 5'-diphosphate [internal] + Phosphoric acid [internal] + 6,9,12,15-octadecatetraenoic acid [internal]. TO3000962, encoded by OSTLU_48483 or OSTLU_10028 or OSTLU_49993.
- H2O [internal] + Adenosine 5'-triphosphate [internal] + 6,9,12,15-octadecatetraenoic acid [internal] -> adenosine 5'-diphosphate [internal] + Phosphoric acid [internal] + 6,9,12,15-octadecatetraenoic acid [external]. TI3000605, encoded by OSTLU_48483 or OSTLU_49993.
- H2O [internal] + Adenosine 5'-triphosphate [internal] + L-Asp(4-L-Arg) [external] -> adenosine 5'-diphosphate [internal] + Phosphoric acid [internal] + L-Asp(4-L-Arg) [internal]. TO3001804, encoded by OSTLU_48483 or OSTLU_49993.
- H2O [internal] + Adenosine 5'-triphosphate [internal] + L-Asp(4-L-Arg) [internal] -> L-Asp(4-L-Arg) [external] + adenosine 5'-diphosphate [internal] + Phosphoric acid [internal]. TI3000242, encoded by OSTLU_48483 or OSTLU_49993.
- H2O [internal] + Adenosine 5'-triphosphate [internal] + Hepoxilin B3 [external] -> Hepoxilin B3 [internal] + adenosine 5'-diphosphate [internal] + Phosphoric acid [internal]. TO3000956, encoded by OSTLU_48483 or OSTLU_10028 or OSTLU_49993.
- H2O [internal] + Hepoxilin B3 [internal] + Adenosine 5'-triphosphate [internal] -> adenosine 5'-diphosphate [internal] + Phosphoric acid [internal] + Hepoxilin B3 [external]. TI3000600, encoded by OSTLU_48483 or OSTLU_49993.
- H2O [internal] + Adenosine 5'-triphosphate [internal] + n-(5z,8z,11z,14z-eicosatetraenoyl)-ethanolamine [external] -> adenosine 5'-diphosphate [internal] + n-(5z,8z,11z,14z-eicosatetraenoyl)-ethanolamine [internal] + Phosphoric acid [internal]. TO3000957, encoded by OSTLU_48483 or OSTLU_10028 or OSTLU_49993.
- H2O [internal] + Adenosine 5'-triphosphate [internal] + n-(5z,8z,11z,14z-eicosatetraenoyl)-ethanolamine [internal] -> n-(5z,8z,11z,14z-eicosatetraenoyl)-ethanolamine [external] + adenosine 5'-diphosphate [internal] + Phosphoric acid [internal]. TI3000601, encoded by OSTLU_48483 or OSTLU_49993.
- H2O [internal] + Adenosine 5'-triphosphate [internal] + gamma-L-Glutamyl-L-cysteinyl-beta-alanine [external] -> gamma-L-Glutamyl-L-cysteinyl-beta-alanine [internal] + adenosine 5'-diphosphate [internal] + Phosphoric acid [internal]. TO3001803, encoded by OSTLU_48483 or OSTLU_49993.
- H2O [internal] + Adenosine 5'-triphosphate [internal] + gamma-L-Glutamyl-L-cysteinyl-beta-alanine [internal] -> adenosine 5'-diphosphate [internal] + Phosphoric acid [internal] + gamma-L-Glutamyl-L-cysteinyl-beta-alanine [external]. TI3000241, encoded by OSTLU_48483 or OSTLU_49993.
- H2O [internal] + Aeruginopeptin 95A [external] + Adenosine 5'-triphosphate [internal] -> Aeruginopeptin 95A [internal] + adenosine 5'-diphosphate [internal] + Phosphoric acid [internal]. TO3001802, encoded by OSTLU_48483 or OSTLU_49993.
- H2O [internal] + Aeruginopeptin 95A [internal] + Adenosine 5'-triphosphate [internal] -> Aeruginopeptin 95A [external] + adenosine 5'-diphosphate [internal] + Phosphoric acid [internal]. TI3000240, encoded by OSTLU_48483 or OSTLU_49993.
- H2O [internal] + l-homocarnosine [external] + Adenosine 5'-triphosphate [internal] -> adenosine 5'-diphosphate [internal] + Phosphoric acid [internal] + l-homocarnosine [internal]. TO3001801, encoded by OSTLU_48483 or OSTLU_49993.
- H2O [internal] + Adenosine 5'-triphosphate [internal] + l-homocarnosine [internal] -> l-homocarnosine [external] + adenosine 5'-diphosphate [internal] + Phosphoric acid [internal]. TI3000239, encoded by OSTLU_48483 or OSTLU_49993.
- 9-cis,12-cis-octadecadienoic acid [external] + H2O [internal] + Adenosine 5'-triphosphate [internal] -> 9-cis,12-cis-octadecadienoic acid [internal] + adenosine 5'-diphosphate [internal] + Phosphoric acid [internal]. TO3000955, encoded by OSTLU_48483 or OSTLU_10028 or OSTLU_49993.
- H2O [internal] + 9-cis,12-cis-octadecadienoic acid [internal] + Adenosine 5'-triphosphate [internal] -> 9-cis,12-cis-octadecadienoic acid [external] + adenosine 5'-diphosphate [internal] + Phosphoric acid [internal]. TI3000599, encoded by OSTLU_48483 or OSTLU_49993.
- H2O [internal] + glu-glu [external] + Adenosine 5'-triphosphate [internal] -> glu-glu [internal] + adenosine 5'-diphosphate [internal] + Phosphoric acid [internal]. TO3001806, encoded by OSTLU_48483 or OSTLU_49993.
- H2O [internal] + glu-glu [internal] + Adenosine 5'-triphosphate [internal] -> glu-glu [external] + adenosine 5'-diphosphate [internal] + Phosphoric acid [internal]. TI3000244, encoded by OSTLU_48483 or OSTLU_49993.
- H2O [internal] + Adenosine 5'-triphosphate [internal] + (z,z,z)-8,11,14-icosatrienoic acid [external] -> (z,z,z)-8,11,14-icosatrienoic acid [internal] + adenosine 5'-diphosphate [internal] + Phosphoric acid [internal]. TO3000958, encoded by OSTLU_48483 or OSTLU_10028 or OSTLU_49993.
- H2O [internal] + (z,z,z)-8,11,14-icosatrienoic acid [internal] + Adenosine 5'-triphosphate [internal] -> adenosine 5'-diphosphate [internal] + Phosphoric acid [internal] + (z,z,z)-8,11,14-icosatrienoic acid [external]. TI3000602, encoded by OSTLU_48483 or OSTLU_49993.
- H2O [internal] + L-Cysteinylglycine [external] + Adenosine 5'-triphosphate [internal] -> L-Cysteinylglycine [internal] + adenosine 5'-diphosphate [internal] + Phosphoric acid [internal]. TO3001805, encoded by OSTLU_48483 or OSTLU_49993.
- H2O [internal] + L-Cysteinylglycine [internal] + Adenosine 5'-triphosphate [internal] -> L-Cysteinylglycine [external] + adenosine 5'-diphosphate [internal] + Phosphoric acid [internal]. TI3000243, encoded by OSTLU_48483 or OSTLU_49993.
- (3r)-all-trans-3-hydroxyretinal [external] -> (3r)-all-trans-3-hydroxyretinal [internal]. TO0019465, encoded by OSTLU_49170.
- H2O [internal] + (3r)-all-trans-3-hydroxyretinal [internal] + Adenosine 5'-triphosphate [internal] -> (3r)-all-trans-3-hydroxyretinal [external] + adenosine 5'-diphosphate [internal] + Phosphoric acid [internal]. TI3001491, encoded by OSTLU_35308.
- H2O [internal] + Lanosterol [internal] + Adenosine 5'-triphosphate [internal] -> Lanosterol [external] + adenosine 5'-diphosphate [internal] + Phosphoric acid [internal]. TI3001194, encoded by OSTLU_48483 or OSTLU_49993.
- H2O [internal] + Lanosterol [external] + Adenosine 5'-triphosphate [internal] -> Lanosterol [internal] + adenosine 5'-diphosphate [internal] + Phosphoric acid [internal]. TO3000526, encoded by OSTLU_48483 or OSTLU_49993.
- H2O [internal] + Adenosine 5'-triphosphate [internal] + Sulfoglycolithocholate [internal] -> Sulfoglycolithocholate [external] + adenosine 5'-diphosphate [internal] + Phosphoric acid [internal]. TI3001195, encoded by OSTLU_35503.
- H2O [internal] + Sulfoglycolithocholate [external] + Adenosine 5'-triphosphate [internal] -> adenosine 5'-diphosphate [internal] + Sulfoglycolithocholate [internal] + Phosphoric acid [internal]. TO3000527, encoded by OSTLU_35503.
- H2O [internal] + 3alpha-hydroxyetiocholan-17-one [internal] + Adenosine 5'-triphosphate [internal] -> 3alpha-hydroxyetiocholan-17-one [external] + adenosine 5'-diphosphate [internal] + Phosphoric acid [internal]. TI3001196, encoded by OSTLU_48483 or OSTLU_49993.
- H2O [internal] + 3alpha-hydroxyetiocholan-17-one [external] + Adenosine 5'-triphosphate [internal] -> 3alpha-hydroxyetiocholan-17-one [internal] + adenosine 5'-diphosphate [internal] + Phosphoric acid [internal]. TO3000528, encoded by OSTLU_48483 or OSTLU_49993.
- H2O [internal] + 3alpha,12alpha-Dihydroxy-5beta-cholan-24-oylglycine [internal] + Adenosine 5'-triphosphate [internal] -> 3alpha,12alpha-Dihydroxy-5beta-cholan-24-oylglycine [external] + adenosine 5'-diphosphate [internal] + Phosphoric acid [internal]. TI3001191, encoded by OSTLU_35503.
- H2O [internal] + Adenosine 5'-triphosphate [internal] + 3alpha,12alpha-Dihydroxy-5beta-cholan-24-oylglycine [external] -> 3alpha,12alpha-Dihydroxy-5beta-cholan-24-oylglycine [internal] + adenosine 5'-diphosphate [internal] + Phosphoric acid [internal]. TO3000523, encoded by OSTLU_35503.
- (3R)-11-cis-3-Hydroxyretinal [external] -> (3R)-11-cis-3-Hydroxyretinal [internal]. TO0019464, encoded by OSTLU_49170.
- H2O [internal] + (3R)-11-cis-3-Hydroxyretinal [internal] + Adenosine 5'-triphosphate [internal] -> (3R)-11-cis-3-Hydroxyretinal [external] + adenosine 5'-diphosphate [internal] + Phosphoric acid [internal]. TI3001433, encoded by OSTLU_35308.
- H2O [internal] + Adenosine 5'-triphosphate [internal] + solavetivone [external] -> solavetivone [internal] + adenosine 5'-diphosphate [internal] + Phosphoric acid [internal]. TO3002274, encoded by OSTLU_35308 or OSTLU_36892.
- H2O [internal] + Adenosine 5'-triphosphate [internal] + solavetivone [internal] -> solavetivone [external] + adenosine 5'-diphosphate [internal] + Phosphoric acid [internal]. TI3001942, encoded by OSTLU_35308 or OSTLU_36892.
- H2O [internal] + (6Z)-Octadecenoic acid [external] + Adenosine 5'-triphosphate [internal] -> (6Z)-Octadecenoic acid [internal] + adenosine 5'-diphosphate [internal] + Phosphoric acid [internal]. TO3000902, encoded by OSTLU_48483 or OSTLU_10028 or OSTLU_49993.
- H2O [internal] + (6Z)-Octadecenoic acid [internal] + Adenosine 5'-triphosphate [internal] -> (6Z)-Octadecenoic acid [external] + adenosine 5'-diphosphate [internal] + Phosphoric acid [internal]. TI3000546, encoded by OSTLU_48483 or OSTLU_49993.
- H2O [internal] + cis-9,10-epoxystearic acid [external] + Adenosine 5'-triphosphate [internal] -> cis-9,10-epoxystearic acid [internal] + adenosine 5'-diphosphate [internal] + Phosphoric acid [internal]. TO3000905, encoded by OSTLU_48483 or OSTLU_10028 or OSTLU_49993.
- H2O [internal] + cis-9,10-epoxystearic acid [internal] + Adenosine 5'-triphosphate [internal] -> cis-9,10-epoxystearic acid [external] + adenosine 5'-diphosphate [internal] + Phosphoric acid [internal]. TI3000549, encoded by OSTLU_48483 or OSTLU_49993.
- H2O [internal] + 9(S)-HpOTrE [external] + Adenosine 5'-triphosphate [internal] -> adenosine 5'-diphosphate [internal] + Phosphoric acid [internal] + 9(S)-HpOTrE [internal]. TO3000906, encoded by OSTLU_48483 or OSTLU_10028 or OSTLU_49993.
- H2O [internal] + Adenosine 5'-triphosphate [internal] + 9(S)-HpOTrE [internal] -> 9(S)-HpOTrE [external] + adenosine 5'-diphosphate [internal] + Phosphoric acid [internal]. TI3000550, encoded by OSTLU_48483 or OSTLU_49993.
- H2O [internal] + (7E,9E,11Z,14Z)-(5S,6S)-5,6-Epoxyicosa-7,9,11,14-tetraenoate [external] + Adenosine 5'-triphosphate [internal] -> (7E,9E,11Z,14Z)-(5S,6S)-5,6-Epoxyicosa-7,9,11,14-tetraenoate [internal] + adenosine 5'-diphosphate [internal] + Phosphoric acid [internal]. TO3000908, encoded by OSTLU_48483 or OSTLU_35503 or OSTLU_10028 or OSTLU_49993.